One subsystem of AGORA2 Lactobacillus jensenii 27 2 CHN, a genome-scale metabolic model of Lactobacillus jensenii 27 2 CHN, version 2.01: 4 reactions and 3 genes.
Reactions are grouped by the subsystem they have in other AGORA2 strains.

1. 7alpha,12alpha-dihydroxy-3-oxochol-4-enoate hydro-lyase
   7alpha,12alpha-Dihydroxy-3-oxochol-4-enoate ⇌ H2O + 12alpha-Hydroxy-3-oxochola-4,6-dienoate  (cytoplasm)
   Genes: eno

2. Glycodeoxycholate hydrolysis by bile salt hydrolase (EC 3.5.1.24)
   Glycodeoxycholic Acid + H2O → deoxycholic acid + Glycine + H+  (extracellular)
   Genes: HMPREF0525_RS06030

3. rxn03289
   3alpha,7alpha,12alpha,24-Tetrahydroxy-5beta-cholestanoyl-CoA + NAD+ ⇌ 3alpha,7alpha,12alpha-trihydroxy-24-oxo-5beta-cholestan-26-oyl-CoA(4-) + H+ + NADH  (cytoplasm)
   Genes: HMPREF0525_RS05600

4. Taurodeoxycholate hydrolysis by bile salt hydrolase (EC 3.5.1.24)
   H2O + Taurodeoxycholic acid → deoxycholic acid + Taurine  (extracellular)
   Genes: HMPREF0525_RS06030

Subsystem: Bile acid metabolism